Non-homologous end-joining - Rhodopseudomonas palustris CGA009
KEGG pathway rpa03450
Organism: Rhodopseudomonas palustris CGA009 (Prokaryotes > Bacteria > Alphaproteobacteria > Rhodopseudomonas)
Projected from a reference pathway through KEGG orthologs, so not all of it need apply to this organism.
Class: Genetic Information Processing > Replication and repair

Genes
* TX73_002010: Ku protein [K10979]
* TX73_018920: Ku protein [K10979]
* ligD (TX73_018915): DNA ligase [K01971; EC 6.5.1.1]
